Glycerolipid metabolism in Lacticaseibacillus rhamnosus
Subsystem of Lactobacillus rhamnosus strain WQ2 (Tjmoutinho/Lactobacillus), a genome-scale metabolic model of Lacticaseibacillus rhamnosus. It holds 3 reactions and 5 genes.
The model file names no subsystems; reactions are grouped by the subsystem or pathway that their identifiers have in BiGG, VMH, KEGG or MetaCyc, so a group may be only a fragment of its pathway.

1. glycerol:NAD+ 2-oxidoreductase, EC 1.1.1.6
   NAD + Glycerol <-> NADH + H+ + Glycerone  (cytosol)
   Genes: 47715_._249_._peg_._2572 or 47715_._249_._peg_._2572

2. ATP:glycerol 3-phosphotransferase, EC 2.7.1.30
   ATP + Glycerol <-> ADP + H+ + Glycerol-3-phosphate  (cytosol)
   Genes: 47715_._249_._peg_._188 or 47715_._249_._peg_._2277

3. Glycerol:NAD+ oxidoreductase, EC 1.1.1.-, 1.1.1.1, 1.1.1.21
   NAD + Glycerol <-> NADH + H+ + D-Glyceraldehyde  (cytosol)
   Genes: 47715_._249_._peg_._2321 or 47715_._249_._peg_._310

Genes: 47715_._249_._peg_._2572, 47715_._249_._peg_._188, 47715_._249_._peg_._2277, 47715_._249_._peg_._2321, 47715_._249_._peg_._310